Fatty acid oxidation in Homo sapiens (part 3 of 3)
Subsystem of blankName (saracardoso/Metabolic_Models), a genome-scale metabolic model of Homo sapiens. It holds 455 reactions and 65 genes.

- (5Z,8Z,11Z,14Z,17Z)-eicosapentaenoyl-CoA + H+ + malonyl-CoA -> CO2 + CoA + 3-oxo-docosa-7,10,13,16,19-all-cis-pentaenoyl-CoA in the endoplasmic reticulum. RE3120R (EC 1.2.1.48), encoded by ELOVL5 or ELOVL1 or ELOVL6 or ELOVL2. PMID 10970790. Closed in the default model.
- H+ + NADPH + 3-oxo-docosa-7,10,13,16,19-all-cis-pentaenoyl-CoA -> NADP+ + 3(S)-hydroxy-docosa-7,10,13,16,19-all-cis-pentaenoyl-CoA in the endoplasmic reticulum. RE3121R (EC 6.2.1.24), encoded by ELOVL1. PMID 10970790. Closed in the default model.
- 3(S)-hydroxy-docosa-7,10,13,16,19-all-cis-pentaenoyl-CoA -> H2O + 2-trans-7,10,13,16,19-all-cis-docosahexaenoyl-CoA in the endoplasmic reticulum. RE3122R (EC 1.2.1.48), encoded by ELOVL1. PMID 10970790. Closed in the default model.
- H+ + NADPH + 2-trans-7,10,13,16,19-all-cis-docosahexaenoyl-CoA -> (7Z,10Z,13Z,16Z,19Z)-docosapentaenoyl-CoA + NADP+ in the endoplasmic reticulum. RE3119R (EC 1.14.11.18), encoded by ELOVL1. PMID 10970790. Closed in the default model.
- (4Z,7Z,10Z,13Z,16Z,19Z)-docosahexaenoyl-CoA + 3 H+ + NADPH -> (7Z,10Z,13Z,16Z)-docosatetraenoyl-CoA + NADP+ in the cytosol. RE3147C, no gene assigned. PMID 10970790. Closed in the default model.
- (7Z,10Z,13Z,16Z)-docosatetraenoyl-CoA + malonyl-CoA -> 3-oxo-tetracosa-9,12,15,18,21-all-cis-pentaenoyl-CoA + CO2 + CoA + H+ in the cytosol. RE3148C, encoded by ELOVL5 or ELOVL4 or ELOVL6 or ELOVL2. PMID 10970790. Closed in the default model.
- (4Z,7Z,10Z,13Z,16Z,19Z)-docosahexaenoyl-CoA + 3 H+ + NADPH -> (7Z,10Z,13Z,16Z)-docosatetraenoyl-CoA + NADP+ in the endoplasmic reticulum. RE3147R, encoded by ELOVL1. PMID 10970790. Closed in the default model.
- H+ + linoleoyl-CoA + malonyl-CoA -> CO2 + CoA + 3-oxoeicosa-cis,cis-11,14-dienoyl-CoA in the endoplasmic reticulum. RE3161R, encoded by ELOVL5 or ELOVL1 or ELOVL6 or ELOVL2. PMID 10970790. Closed in the default model.
- H+ + NADPH + 3-oxoeicosa-cis,cis-11,14-dienoyl-CoA -> NADP+ + (3S)-hydroxy-eicosa-cis,cis-11,14-dienoyl-CoA in the endoplasmic reticulum. RE3162R, encoded by ELOVL1. PMID 10970790. Closed in the default model.
- (3S)-hydroxy-eicosa-cis,cis-11,14-dienoyl-CoA -> H2O + trans,cis,cis-2,11,14-eicosatrienoyl-CoA in the endoplasmic reticulum. RE3163R, encoded by ELOVL1. PMID 10970790. Closed in the default model.
- H+ + NADPH + trans,cis,cis-2,11,14-eicosatrienoyl-CoA -> (11Z,14Z)-eicosadienoyl-CoA + NADP+ in the endoplasmic reticulum. RE3164R, encoded by ELOVL1. PMID 10970790. Closed in the default model.
- dihomo-gamma-linolenoyl-CoA + H+ + malonyl-CoA -> CO2 + CoA + 3-oxo-docosa-cis,cis,cis-10,13,16-trienoyl-CoA in the endoplasmic reticulum. RE3165R, encoded by ELOVL5 or ELOVL1 or ELOVL6 or ELOVL2. PMID 10970790. Closed in the default model.
- H+ + NADPH + 3-oxo-docosa-cis,cis,cis-10,13,16-trienoyl-CoA -> NADP+ + 3(S)-hydroxy-10,13,16-all-cis-docosatrienoyl-CoA in the endoplasmic reticulum. RE3166R (EC 6.2.1.3), encoded by ELOVL1. PMID 10970790. Closed in the default model.
- 3(S)-hydroxy-10,13,16-all-cis-docosatrienoyl-CoA -> H2O + trans,cis,cis,cis-2,10,13,16-docosatetraenoyl-CoA in the endoplasmic reticulum. RE3167R (EC 1.3.1.70), encoded by ELOVL1. PMID 10970790. Closed in the default model.
- H+ + NADPH + trans,cis,cis,cis-2,10,13,16-docosatetraenoyl-CoA -> 10,13,16-docosatrienoyl-CoA + NADP+ in the endoplasmic reticulum. RE3168R (EC 2.3.1.16), encoded by ELOVL1. PMID 10970790. Closed in the default model.
- tiglyl-CoA [mitochondria] <-> tiglyl-CoA [cytosol]. Transport of 2-Methylcrotonoyl Coenzyme A into Cytosol, encoded by DBI. PMID 20511713, 11859412, 16908521, 8001684. MetaNetX MNXR94807.
- (R)-3-hydroxybutanoyl-CoA [mitochondria] <-> (R)-3-hydroxybutanoyl-CoA [cytosol]. Transport of (R)-3-Hydroxybutanoyl Coenzyme A into Cytosol, encoded by DBI. PMID 20511713, 11859412, 16908521, 8001684. MetaNetX MNXR94892.
- Decenoyl Carnitine [cytosol] -> Decenoyl Carnitine [extracellular]. Transport of Decenoyl Carnitine into Extra Cellular Space, no gene assigned. PMID 19720082. Closed in the default model.
- O-butanoylcarnitine [cytosol] -> O-butanoylcarnitine [extracellular]. Transport of Butyryl Carnitine into the Extra Cellular Space (EC 1.1.1.62), no gene assigned. PMID 19720082. MetaNetX MNXR96415. Closed in the default model.
- Octenoyl Carnitine [cytosol] -> Octenoyl Carnitine [extracellular]. Transport of Octenoyl Carnitine into the Extra Cellular Space, no gene assigned. PMID 12828998. Closed in the default model.
- L-octanoylcarnitine [cytosol] -> L-octanoylcarnitine [extracellular]. Transport of Octanoyl Carnitine into the Extra Cellular Space, no gene assigned. PMID 19720082. MetaNetX MNXR96429. Closed in the default model.
- decanoic acid [cytosol] <-> decanoic acid [endoplasmic reticulum]. Transport of Decanoate (N-C10:0) into the E.R. by Diffusion, no gene assigned. PMID 20086080, 16829065, 19801636, 10446294. MetaNetX MNXR97181.
- H+ + NADPH + O2 + decanoic acid -> H2O + NADP+ + W-Hydroxydecanoicacid in the endoplasmic reticulum. Fatty Acid Omega Oxidation (Mc10->W-Ohmc10), Endoplasmatic Reticulum, encoded by CYP4F2 and CYP4F3. MetaNetX MNXR99380.
- W-Hydroxydecanoicacid [endoplasmic reticulum] <-> W-Hydroxydecanoicacid [cytosol]. Transport of W-Hydroxydecanoic Acid by Diffusion, no gene assigned. PMID 10331655, 11478366. MetaNetX MNXR102185.
- H2O + 2 NAD+ + W-Hydroxydecanoicacid -> 3 H+ + 2 NADH + Sebacicacid in the cytosol. Fatty Acid Omega Oxidation (W-Ohmc10->Dc10), encoded by ALDH3A2 and ADH5. MetaNetX MNXR99381.
- ATP + CoA + Sebacicacid -> AMP + PPi + Sebacoyl Coenzyme A in the cytosol. Activation of Sebacic Acidd, no gene assigned. PMID 16103133. MetaNetX MNXR104305. Closed in the default model.
- Dodecenoyl Carnitine [cytosol] -> Dodecenoyl Carnitine [extracellular]. Transport of Dodecenoyl Carnitine into Extra Cellular Space, no gene assigned. PMID 20026021. Closed in the default model.
- Decadienoyl Carnitine [cytosol] -> Decadienoyl Carnitine [extracellular]. Transport of Decadienoyl Carnitine into the Extra Cellular Space, no gene assigned. PMID 21215187. Closed in the default model.
- ATP [cytosol] + cis-erucic acid [extracellular] + CoA [cytosol] -> AMP [cytosol] + PPi [cytosol] + 13-Docosenoyl Coenzyme A [cytosol]. Absorption Or Uptake of 13-Docosenoic Acid into Cells, encoded by SLC27A5 or SLC27A6 or SLC27A1 or SLC27A2 or SLC27A3 or SLC27A4. PMID 16868315, 17901542, 16357361, 17495600. Closed in the default model.
- behenic acid [cytosol] <-> behenic acid [endoplasmic reticulum]. Transport of Docosanoic Acid by Diffusion, no gene assigned. PMID 10331655, 11478365.
- behenic acid + 2 H+ + 3 NADPH + 3 O2 -> 4 H2O + 3 NADP+ + Docosanedioicacid in the endoplasmic reticulum. Fatty Acid Omega Oxidation by Hydroxylases (C22->C22Dc), Endoplasmatic Reticulum, encoded by CYP4F2 and CYP4F3. PMID 15716582, 19783438. Closed in the default model.
- Docosanedioicacid [endoplasmic reticulum] -> Docosanedioicacid [cytosol]. Transport of Docosanedioic Acid by Diffusion, no gene assigned. PMID 10331655, 11478366. Closed in the default model.
- Docosanedioicacid [cytosol] <-> Docosanedioicacid [extracellular]. Excretion of Docosanedioic Acid, no gene assigned. PMID 15716582.
- behenic acid + NADPH + O2 -> H2O + NADP+ + W-Hydroxydocosanoicacid in the endoplasmic reticulum. Fatty Acid Omega Oxidation (C22->W-Ohc22), Endoplasmatic Reticulum, encoded by CYP4F2 and CYP4F3. PMID 15716582, 19783438.
- W-Hydroxydocosanoicacid [endoplasmic reticulum] <-> W-Hydroxydocosanoicacid [cytosol]. Transport of W-Hydroxydocosanoic Acid by Diffusion, no gene assigned. PMID 10331655, 11478366.
- H2O + 2 NAD+ + W-Hydroxydocosanoicacid -> 2 H+ + 2 NADH + Docosanedioicacid in the cytosol. Fatty Acid Omega Oxidation (W-Ohc22->C22Dc), encoded by ALDH3A2 and ADH5. PMID 15716582.
- (2E)-decenoyl-CoA + CoA + H2O + NAD+ -> acetyl-CoA + H+ + NADH + octanoyl-CoA in the peroxisome. Fatty Acid Beta Oxidation (C10:1->C8:0), Peroxisomal, encoded by ACAA1 and EHHADH and HSD17B4. PMID 20558530.
- (2E)-dodecenoyl-CoA + CoA + H2O + NAD+ -> acetyl-CoA + decanoyl-CoA + H+ + NADH in the peroxisome. Fatty Acid Beta Xoidation (C12:1->C10), Peroxisomal, encoded by ACAA1 and EHHADH and HSD17B4. PMID 10709653, 11296696, 11330072, 16766224.
- 2-hydroxyphytanoyl-CoA + H2O + NADP+ -> formyl-CoA + 2 H+ + NADPH + pristanic acid in the peroxisome. Fatty Acid Alpha Oxidation (2-Hydroxyphytanoyl Coenzyme A) (NADP), Peroxisomal, encoded by ALDH3A2 and HACL1. PMID 11356164, 8144536. MetaNetX MNXR99292.
- 2-hydroxyphytanoyl-CoA + H2O + NAD+ -> formyl-CoA + 2 H+ + NADH + pristanic acid in the peroxisome. Fatty Acid Alpha Oxidation (2-Hydroxyphytanoyl Coenzyme A) (NAD), Peroxisomal, encoded by ALDH3A2 and HACL1. PMID 11591435. MetaNetX MNXR99293.
- H+ + NADPH + O2 + palmitate -> H2O + NADP+ + 16-hydroxyhexadecanoic acid in the endoplasmic reticulum. Fatty Acid Omega Oxidation (C16->W-Ohc16), Endoplasmatic Reticulum, encoded by CYP4F2 and CYP4F3. PMID 4703570, 9827430, 15060085. Closed in the default model.
- 16-hydroxyhexadecanoic acid [endoplasmic reticulum] -> 16-hydroxyhexadecanoic acid [cytosol]. Transport of W-Hydroxypalmitic Acid by Diffusion, no gene assigned. PMID 10331655, 11478366. Closed in the default model.
- 16-hydroxyhexadecanoic acid + H2O + 2 NAD+ -> 3 H+ + 2 NADH + Hexadecanediocacid in the cytosol. Fatty Acid Omega Oxidation (W-Ohc16->C16Dc), encoded by ALDH3A2 and ADH5. PMID 15060085, 4062873.
- Hexadecanediocacid [cytosol] -> Hexadecanediocacid [endoplasmic reticulum]. Transport of Hexadecanedioc Acid by Diffusion, no gene assigned. PMID 10331655, 11478366. Closed in the default model.
- ATP + CoA + Hexadecanediocacid -> AMP + PPi + Hexadecanedioyl Coenzyme A in the endoplasmic reticulum. Fatty Acid Activation (C16Dc), Endoplasmatic Reticulum, encoded by ACSL5. PMID 15060085, 4062873. Closed in the default model.
- Hexadecanedioyl Coenzyme A [endoplasmic reticulum] <-> Hexadecanedioyl Coenzyme A [cytosol]. Transport of Hexadecanedioyl Coa, encoded by DBI. PMID 20511713, 11859412, 16908521, 8001684.
- Hexadecanedioyl Coenzyme A [endoplasmic reticulum] -> Hexadecanedioyl Coenzyme A [peroxisome]. Transport of Hexadecanedioyl Coa, encoded by DBI. PMID 20511713, 11859412, 16908521, 8001684.
- CoA + H2O + NAD+ + O2 + Hexadecanedioyl Coenzyme A -> acetyl-CoA + H+ + H2O2 + NADH + Tetradecanedioyl Coenzyme A in the peroxisome. Fatty Acid Beta Oxidation (C16Dc->C14Dc), Peroxisomal, encoded by ACAA1 and EHHADH and HSD17B4 and ACOX1. PMID 15060085, 9827430.
- CoA + H2O + NAD+ + O2 + Tetradecanedioyl Coenzyme A -> acetyl-CoA + H+ + H2O2 + NADH + Dodecanedioyl Coenzyme A in the peroxisome. Fatty Acid Beta Oxidation (C14Dc->C12Dc), Peroxisomal, encoded by ACAA1 and EHHADH and HSD17B4 and ACOX1. PMID 15060085, 9827430, 12651823.
- H2O + Dodecanedioyl Coenzyme A -> CoA + H+ + Dodecanedioic Acid in the peroxisome. Thioesterification of Dodecanedioyl Coenzyme A for Release into Cytosol, encoded by ACOT8. PMID 15007068, 18538142, 16141203.
- Dodecanedioic Acid [peroxisome] <-> Dodecanedioic Acid [cytosol]. Transport of Dodecanedioic Acid by Diffusion, no gene assigned. PMID 20086080, 16829065, 19801636, 10446294.
- ATP + CoA + Dodecanedioic Acid -> AMP + PPi + Dodecanedioyl Coenzyme A in the cytosol. Activation of Dodecanedioic Acid, no gene assigned. PMID 16103133. Closed in the default model.
- CoA + H2O + NAD+ + O2 + Dodecanedioyl Coenzyme A -> acetyl-CoA + H+ + H2O2 + NADH + Sebacoyl Coenzyme A in the peroxisome. Fatty Acid Beta Oxidation (C12Dc->C10Dc), Peroxisomal, encoded by ACAA1 and EHHADH and HSD17B4 and ACOX1. PMID 15060085, 9827430, 20543534.
- CoA + H2O + NAD+ + O2 + Sebacoyl Coenzyme A -> acetyl-CoA + H+ + H2O2 + NADH + Suberyl Coenzyme A in the peroxisome. Fatty Acid Beta Oxidation (C10Dc->C8Dc), encoded by ACAA1 and EHHADH and HSD17B4 and ACOX1. PMID 15060085, 9827430.
- CoA + H2O + NAD+ + O2 + Suberyl Coenzyme A -> acetyl-CoA + H+ + H2O2 + NADH + Adipoyl Coenzyme A in the peroxisome. Fatty Acid Beta Oxidation (C8Dc->C6Dc), Peroxisomal, encoded by ACAA1 and EHHADH and HSD17B4 and ACOX1. PMID 15060085, 9827430.
- L-carnitine + Adipoyl Coenzyme A -> CoA + Adipoyl Carnitine in the peroxisome. Production of Adipoyl Carnitine, encoded by CROT. PMID 15060085, 18264800, 20560540. MetaNetX MNXR95475. Closed in the default model.
- Adipoyl Carnitine [peroxisome] -> Adipoyl Carnitine [cytosol]. Transport of Adipoyl Carnitine into Cytosol, encoded by SLC25A20. PMID 18264800. MetaNetX MNXR96424. Closed in the default model.
- H2O + Adipoyl Coenzyme A -> CoA + H+ + Adipic Acid in the peroxisome. Thioesterification of Adipoyl Coenzyme A for Release into Cytosol, encoded by ACOT8. PMID 15007068, 18538142, 16141203. MetaNetX MNXR95476.
- Adipic Acid [peroxisome] <-> Adipic Acid [cytosol]. Transport into Cytosol (Diffusion), no gene assigned. PMID 20086080, 16829065, 19801636, 10446294. MetaNetX MNXR95474.
- ATP + CoA + Adipic Acid -> AMP + PPi + Adipoyl Coenzyme A in the cytosol. Activation of Adipic Acid for Formation of Adipoyl Carnitine, no gene assigned. PMID 16103133. MetaNetX MNXR95473. Closed in the default model.
- CoA + H2O + NAD+ + O2 + Adipoyl Coenzyme A -> acetyl-CoA + H+ + H2O2 + NADH + succinyl-CoA in the peroxisome. Fatty Acid Beta Oxidation (C6Dc->C4Dc), Peroxisomal, encoded by ACAA1 and EHHADH and HSD17B4 and ACOX1. PMID 15060085, 9827430.
- L-carnitine + succinyl-CoA <-> CoA + Succinyl Carnitine in the peroxisome. Production of Succinyl Carnitine, encoded by CROT. PMID 15060085, 18264800, 20560540. MetaNetX MNXR104616.
- H2O + succinyl-CoA -> CoA + H+ + succinate in the peroxisome. Thioesterification of Succinyl Coenzyme A for Release into Cytosol, encoded by ACOT8 or ACOT4. PMID 15007068, 18538142, 16141203. Rhea 11517, 11516; MetaNetX MNXR104617. Closed in the default model.
- H2O + O2 + Adipoyl Coenzyme A -> H2O2 + 3-Hydroxy-Adipoyl Coenzyme A in the peroxisome. Formation of 3-Hydroxy-Adipoyl Coa (EC 1.3.3.6, 4.2.1.17), encoded by (EHHADH and ACOX1) or (ECH1 and ACOX1). PMID 2739576. Closed in the default model.
- H2O + 3-Hydroxy-Adipoyl Coenzyme A -> CoA + H+ + 3-Hydroxy-Adipate in the peroxisome. Formation of 3-Hydroxy-Adipate, no gene assigned. PMID 2739576. Closed in the default model.
- H2O + Suberyl Coenzyme A -> CoA + H+ + Suberic Acid in the peroxisome. Thioesterification of Suberyl Coenzyme A for Release into Cytosol, encoded by ACOT8. PMID 15007068, 18538142, 16141203. MetaNetX MNXR104277.
- Suberic Acid [peroxisome] <-> Suberic Acid [cytosol]. Transport of Suberic Acid into Cytosol (Diffusion), no gene assigned. PMID 20086080, 16829065, 19801636, 10446294. MetaNetX MNXR104609.
- ATP + CoA + Suberic Acid -> AMP + PPi + Suberyl Coenzyme A in the cytosol. Activation of Suberic Acid for Formation of Suberyl Carnitine, no gene assigned. PMID 16103133. MetaNetX MNXR104610. Closed in the default model.
- L-carnitine + Suberyl Coenzyme A -> CoA + Suberyl Carnitine in the peroxisome. Production of Suberyl Carnitine, encoded by CROT. PMID 15060085, 18264800, 20560540. MetaNetX MNXR96430. Closed in the default model.
- Suberyl Carnitine [peroxisome] -> Suberyl Carnitine [cytosol]. Transport of Suberyl Carnitine into Cytosol, encoded by SLC25A20. PMID 18264800. MetaNetX MNXR96431. Closed in the default model.
- H2O + O2 + Suberyl Coenzyme A -> H2O2 + 3-Hydoxy-Suberyl Coenzyme A in the peroxisome. Formation of 3-Hydoxy-Suberyl Coa (EC 1.3.3.6, 4.2.1.17), encoded by (EHHADH and ACOX1) or (ECH1 and ACOX1). Closed in the default model.
- H2O + 3-Hydoxy-Suberyl Coenzyme A -> CoA + H+ + 3-Hydoxy-Suberic Acid in the peroxisome. Formation of 3-Hydoxy-Suberic Acid, no gene assigned. Closed in the default model.
- L-carnitine + Sebacoyl Coenzyme A -> CoA + Sebacoyl Carnitine in the peroxisome. Production of Sebacoyl Carnitine, encoded by CROT. PMID 15060085, 18264800, 20560540. MetaNetX MNXR96375. Closed in the default model.
- Sebacoyl Carnitine [peroxisome] -> Sebacoyl Carnitine [cytosol]. Transport of Sebacoyl Carnitine into Cytosol, encoded by SLC25A20. PMID 18264800. MetaNetX MNXR96374. Closed in the default model.
- H2O + Sebacoyl Coenzyme A -> CoA + H+ + Sebacicacid in the peroxisome. Thioesterification of Sebacoylcoa for Release into Cytosol, encoded by ACOT8. PMID 15007068, 18538142, 16141203. MetaNetX MNXR104307. Closed in the default model.
- Sebacicacid [peroxisome] -> Sebacicacid [cytosol]. Transport of Sebacic Acid into Cytosol (Diffusion), no gene assigned. PMID 20086080, 16829065, 19801636, 10446294. MetaNetX MNXR104306. Closed in the default model.
- H2O + O2 + Sebacoyl Coenzyme A -> H2O2 + 3-Hydroxy-Sebacoyl Coenzyme A in the peroxisome. Formation of 3-Hydroxy-Sebacoyl Coa (EC 1.3.3.6, 4.2.1.17), encoded by (EHHADH and ACOX1) or (ECH1 and ACOX1). PMID 8295400, 14708889, 1444166. Closed in the default model.
- H2O + 3-Hydroxy-Sebacoyl Coenzyme A -> CoA + H+ + 3-Hydroxy-Sebacic Acid in the peroxisome. Formation of 3-Hydroxy-Sebacic Acid, no gene assigned. PMID 8295400, 14708889, 1444166. Closed in the default model.
- L-carnitine + Dodecanedioyl Coenzyme A <-> CoA + Dodecanedioyl Carnitine in the peroxisome. Production of Dodecanedioyl Carnitine, encoded by CROT. PMID 15060085, 18264800, 20560540.
- CoA + FAD + H2O + heptadecanoyl-CoA + NAD+ -> acetyl-CoA + FADH2 + H+ + NADH + pentadecanoyl-CoA in the mitochondria. Fatty Acid Beta Oxidation (C17->C15), Mitochondrial, encoded by ACADVL and HADHA and HADHB. PMID 18391478. MetaNetX MNXR99311.
- 6 CoA + 6 FAD + 6 H2O + 6 NAD+ + pentadecanoyl-CoA -> 6 acetyl-CoA + 6 FADH2 + 6 H+ + 6 NADH + propanoyl-CoA in the mitochondria. Beta Oxidation of Long Chain Fatty Acid (Odd Chain) (EC 1.3.99.3), encoded by ACADM or ACADS. PMID 2565344. MetaNetX MNXR99291. Closed in the default model.
- CoA + FAD + H2O + NAD+ + pentadecanoyl-CoA -> acetyl-CoA + FADH2 + H+ + NADH + Tridecanoyl Coenzyme A in the mitochondria. Fatty Acid Beta Oxidation (C15->C13), Mitochondrial, encoded by ACADVL and HADHA and HADHB. PMID 18391478.
- CoA + FAD + H2O + NAD+ + Tridecanoyl Coenzyme A -> acetyl-CoA + FADH2 + H+ + NADH + Undecanoyl Coenzyme A in the mitochondria. Fatty Acid Beta Oxidation (C13->C11), Mitochondrial, encoded by ACADVL and HADHA and HADHB. PMID 18391478.
- CoA + FAD + H2O + NAD+ + Undecanoyl Coenzyme A -> acetyl-CoA + FADH2 + H+ + NADH + Nonanoyl Coenzyme A in the mitochondria. Fatty Acid Beta Oxidation (C11->C9), Mitochondrial, encoded by ACADM and ECHS1 and HADH and ACAA2. PMID 18391478.
- CoA + FAD + H2O + NAD+ + Nonanoyl Coenzyme A -> acetyl-CoA + FADH2 + H+ + NADH + Heptanoyl Coenzyme A in the mitochondria. Fatty Acid Beta Oxidation (C9->C7), Mitochondrial, encoded by ACADM and ECHS1 and HADH and ACAA2. PMID 18391478.
- CoA + FAD + H2O + NAD+ + Heptanoyl Coenzyme A -> acetyl-CoA + FADH2 + H+ + NADH + Pentanoyl Coenzyme A in the mitochondria. Fatty Acid Beta Oxidation (C7->C5), Mitochondrial, encoded by ACADM and ECHS1 and HADH and ACAA2. PMID 18391478.
- CoA + FAD + H2O + NAD+ + Pentanoyl Coenzyme A -> acetyl-CoA + FADH2 + H+ + NADH + propanoyl-CoA in the mitochondria. Fatty Acid Beta Oxidation (C5->C3), Mitochondrial, encoded by ACADS and ECHS1 and HADH and ACAA2. PMID 10200137.
- CoA + FAD + H2O + linoleoyl-CoA + NAD+ -> acetyl-CoA + FADH2 + H+ + NADH + 7,10-Hexadecadienoyl Coenzyme A in the mitochondria. Fatty Acid Beta Oxidation (C18:2->C16:2), Mitochondrial, encoded by ACADVL and HADHA and HADHB.
- CoA + FAD + H2O + NAD+ + 7,10-Hexadecadienoyl Coenzyme A -> acetyl-CoA + FADH2 + H+ + NADH + 5,8-Tetradecadienoyl Coenzyme A in the mitochondria. Fatty Acid Beta Oxidation (C16:2->C14:2), Mitochondrial, encoded by ACADVL and HADHA and HADHB. PMID 20195903, 20490924, 17143551.
- FAD + H2O + linoleoyl-CoA -> FADH2 + 3-Hydroxyoctadecadienoyl Coenzyme A in the mitochondria. Fatty Acid Beta Oxidation (C18:2->C18:2Oh), Mitochondrial, encoded by ACADVL and HADHA. PMID 9510849.
- 3-Hydroxyoctadecadienoyl Coenzyme A [mitochondria] <-> 3-Hydroxyoctadecadienoyl Coenzyme A [cytosol]. Transport of 3-Hydroxyoctadecadienoyl Coenzyme A from Mitochondria into Cytosol, encoded by DBI. PMID 20511713, 11859412, 16908521, 8001684.
- (4Z,7Z,10Z,13Z,16Z)-docosapentaenoyl-CoA + FAD -> FADH2 + 2,4,7,10,13,16-Docosahexenoyl Coenzyme A in the mitochondria. Fatty Acid Beta Oxidation (C22:5->C22:6), Mitochondrial, encoded by ACADVL. PMID 17374501.
- H+ + NADPH + 2,4,7,10,13,16-Docosahexenoyl Coenzyme A -> NADP+ + 3,7,10,13,16-Docosapentenoyl Coenzyme A in the mitochondria. Fatty Acid Beta Oxidation (C22:6->C22:5), Mitochondrial, encoded by DECR1. PMID 7818482.
- 3,7,10,13,16-Docosapentenoyl Coenzyme A -> 2,7,10,13,16-Docosapentenoyl Coenzyme A in the mitochondria. Isomerization (C22:5), Mitochondrial, encoded by ECI1. PMID 15351645.
- CoA + H2O + NAD+ + 2,7,10,13,16-Docosapentenoyl Coenzyme A -> acetyl-CoA + H+ + NADH + 5,8,11,14-Eicosatetraenoyl Coenzyme A in the mitochondria. Fatty Acid Beta Oxidation (C22:5->C20:4), Mitochondrial, encoded by HADHA and HADHB. PMID 20195903, 20490924, 17143551.
- CoA + FAD + H2O + NAD+ + 5,8,11,14-Eicosatetraenoyl Coenzyme A -> acetyl-CoA + FADH2 + H+ + NADH + 3,6,9,12-Octadecatetraenoyl Coenzyme A in the mitochondria. Fatty Acid Beta Oxidation (C20:4->C18:4), Mitochondrial, encoded by ACADVL and HADHA and HADHB. PMID 20195903, 20490924, 17143551.
- 3,6,9,12-Octadecatetraenoyl Coenzyme A -> 2,6,9,12-Octadecatetraenoyl Coenzyme A in the mitochondria. Isomerization of (C18:4), Mitochondrial, encoded by ECI1. PMID 15351645.
- CoA + H2O + NAD+ + 2,6,9,12-Octadecatetraenoyl Coenzyme A -> acetyl-CoA + H+ + NADH + 4,7,10-Hexadecatrienoyl Coenzyme A in the mitochondria. Fatty Acid Beta Oxidation (C18:4->C16:3), Mitochondrial, encoded by HADHA and HADHB. PMID 20195903, 20490924, 17143551.
- (4Z,7Z,10Z,13Z,16Z,19Z)-docosahexaenoyl-CoA + FAD -> FADH2 + 2,4,7,10,13,16,19-Docosaheptenoyl Coenzyme A in the mitochondria. Fatty Acid Beta Oxidation (C22:6->C22:7), Mitochondrial, encoded by ACADVL. PMID 17374501.
- H+ + NADPH + 2,4,7,10,13,16,19-Docosaheptenoyl Coenzyme A -> NADP+ + 3,7,10,13,16,19-Docosahexenoyl Coenzyme A in the mitochondria. Fatty Acid Beta Oxidation (C22:7->C22:6), Mitochondrial, encoded by DECR1. PMID 7818482.
- 3,7,10,13,16,19-Docosahexenoyl Coenzyme A -> 2,7,10,13,16,19-Docosahexenoyl Coenzyme A in the mitochondria. Isomerization (C22:6), Mitochondrial, encoded by ECI1. PMID 15351645.
- CoA + H2O + NAD+ + 2,7,10,13,16,19-Docosahexenoyl Coenzyme A -> acetyl-CoA + H+ + NADH + 5,8,11,14,17-Eicosapentenoyl Coenzyme A in the mitochondria. Fatty Acid Beta Oxidation (C22:6->C20:5), Mitochondrial, encoded by ACADVL and HADHA and HADHB. PMID 20195903, 20490924, 17143551.
- CoA + FAD + H2O + NAD+ + 5,8,11,14,17-Eicosapentenoyl Coenzyme A -> acetyl-CoA + FADH2 + H+ + NADH + 3,6,9,12,15-Octadecapentenoyl Coenzyme A in the mitochondria. Fatty Acid Beta Oxidation (C20:5->C18:5), Mitochondrial, encoded by ACADVL and HADHA and HADHB. PMID 20195903, 20490924, 17143551.
- 3,6,9,12,15-Octadecapentenoyl Coenzyme A -> 2,6,9,12,15-Octadecapentenoyl Coenzyme A in the mitochondria. Isomerization (C18:5), Mitochondrial, encoded by ECI1. PMID 15351645.
- CoA + H2O + NAD+ + 2,6,9,12,15-Octadecapentenoyl Coenzyme A -> acetyl-CoA + H+ + NADH + 4,7,10,13-Hexadecatetraenoyl Coenzyme A in the mitochondria. Fatty Acid Beta Oxidation (C18:5->C16:4), Mitochondrial, encoded by ACADVL and HADHA and HADHB. PMID 20195903, 20490924, 17143551.
- H2O + 5,8,11,14,17-Eicosapentenoyl Coenzyme A -> CoA + H+ + 5,8,11,14,17-Eicosapentenoic Acid in the mitochondria. Hydrolysis of 5, 8, 11, 14, 17-Eicosapentenoylcoa to 5, 8, 11, 14, 17-Eicosapentenoic Acid (EC 3.1.2.2), encoded by ACOT7 or ACOT8 or ACOT13 or ACOT2. PMID 11755680. Closed in the default model.
- (15Z)-tetracosenoyl-CoA + CoA + H2O + NAD+ + O2 -> acetyl-CoA + H+ + H2O2 + NADH + 13-Docosenoyl Coenzyme A in the peroxisome. Fatty Acid Beta Oxidation (C24:1->C22:1), Peroxisomal, encoded by ACAA1 and EHHADH and HSD17B4 and ACOX1. PMID 20626744.
- CoA + H2O + NAD+ + O2 + 13-Docosenoyl Coenzyme A -> acetyl-CoA + H+ + H2O2 + NADH + 11-Eicosenoyl Coenzyme A in the peroxisome. Fatty Acid Beta Oxidation (C22:1->C20:1), Peroxisomal, encoded by ACAA1 and EHHADH and HSD17B4 and ACOX1. PMID 20626744.
- CoA + H2O + NAD+ + O2 + 11-Eicosenoyl Coenzyme A -> acetyl-CoA + H+ + H2O2 + NADH + 9-Octadecenoyl Coenzyme A in the peroxisome. Fatty Acid Beta Xoidation (C20:1->C18:1), Peroxisomal, encoded by ACAA1 and EHHADH and HSD17B4 and ACOX1. PMID 20626744, 3821403.
- CoA + H2O + NAD+ + O2 + 9-Octadecenoyl Coenzyme A -> acetyl-CoA + H+ + H2O2 + NADH + 7-Hexadecenoyl Coenzyme A in the peroxisome. Fatty Acid Beta Xoidation (C18:1->C16:1), Peroxisomal, encoded by ACAA1 and EHHADH and HSD17B4 and ACOX1. PMID 10709653, 11296696, 11330072, 16766224, 3821403.
- CoA + H2O + NAD+ + O2 + 7-Hexadecenoyl Coenzyme A -> acetyl-CoA + H+ + H2O2 + NADH + 5-Tetradecenoyl Coenzyme A in the peroxisome. Fatty Acid Beta Xoidation (C16:1->C14:1), Peroxisomal, encoded by ACAA1 and EHHADH and HSD17B4 and ACOX1. PMID 10709653, 11296696, 11330072, 16766224.
- CoA + H2O + NAD+ + O2 + 5-Tetradecenoyl Coenzyme A -> (3Z)-dodecenoyl-CoA + acetyl-CoA + H+ + H2O2 + NADH in the peroxisome. Fatty Acid Beta Xoidation (C14:1->C12:1), Peroxisomal, encoded by ACAA1 and EHHADH and HSD17B4 and ACOX1. PMID 10709653, 11296696, 11330072, 16766224.
- 3-methylcrotonyl-CoA + H2O -> 3-Hydroxyisovaleryl Coenzyme A in the mitochondria. Fatty Acid Beta Oxidation (C5->C5Oh), Mitochondrial, no gene assigned. PMID 8582058.
- 3-Hydroxyisovaleryl Coenzyme A [mitochondria] <-> 3-Hydroxyisovaleryl Coenzyme A [cytosol]. Transport of 3-Hydroxyisovalerylcoa from Mitochondria into the Cytosol, encoded by DBI. PMID 20511713, 11859412, 16908521, 8001684.
- (6Z,9Z)-octadecadienoyl-CoA + CoA + FAD + H2O + NAD+ -> acetyl-CoA + FADH2 + H+ + NADH + Trans7,10-Hexadecadienoyl Coenzyme A in the mitochondria. Fatty Acid Beta Oxidation Trans (C18:2->C16:2), Mitochondrial, encoded by ACADVL and HADHA and HADHB. PMID 20195903, 20490924, 17143551.
- FAD + H2O + Trans7,10-Hexadecadienoyl Coenzyme A -> FADH2 + 3-Hydroxy Trans7,10-Hexadecadienoyl Coenzyme A in the mitochondria. Fatty Acid Beta Oxidation (C16:2->C16:2Oh), Mitochondrial, encoded by ACADVL and HADHA. PMID 21281499.
- 3-Hydroxy Trans7,10-Hexadecadienoyl Coenzyme A [mitochondria] <-> 3-Hydroxy Trans7,10-Hexadecadienoyl Coenzyme A [cytosol]. Transport of 3-Hydroxy Trans7, 10-Hexadecadienoylcoa from Mitochondria into Cytosol, encoded by DBI. PMID 20511713, 11859412, 16908521, 8001684.
- CoA + FAD + H2O + NAD+ + Trans7,10-Hexadecadienoyl Coenzyme A -> acetyl-CoA + FADH2 + H+ + NADH + Trans5,8Tetradecadienoyl Coenzyme A in the mitochondria. Fatty Acid Beta Oxidation Trans (C16:2->C14:2), Mitochondrial, encoded by ACADVL and HADHA and HADHB. PMID 20195903, 20490924, 17143551.
- FAD + H2O + Trans5,8Tetradecadienoyl Coenzyme A -> FADH2 + 3-Hydroxy Trans5,8Tetradecadienoyl Coenzyme A in the mitochondria. Fatty Acid Beta Oxidation (C14:2->C14:2Oh), Mitochondrial, encoded by ACADVL and HADHA. PMID 21281499.
- 3-Hydroxy Trans5,8Tetradecadienoyl Coenzyme A [mitochondria] <-> 3-Hydroxy Trans5,8Tetradecadienoyl Coenzyme A [cytosol]. Transport of 3-Hydroxytetradeca Dienoyl Coenzyme A from Mitochondria into Cytosol, encoded by DBI. PMID 20511713, 11859412, 16908521, 8001684.
- CoA + FAD + H2O + NAD+ + Trans5,8Tetradecadienoyl Coenzyme A -> acetyl-CoA + FADH2 + H+ + NADH + Trans3,6Dodecadienoyl Coenzyme A in the mitochondria. Fatty Acid Beta Oxidation Trans (C14:2->C12:2), Mitochondrial, encoded by ACADVL and HADHA and HADHB. PMID 20195903, 20490924, 17143551.
- Trans3,6Dodecadienoyl Coenzyme A -> Trans2,6Dodecadienoyl Coenzyme A in the mitochondria. Isomerization Trans (C12:2), Mitochondrial, encoded by ECI1. PMID 15351645.
- CoA + H2O + NAD+ + Trans2,6Dodecadienoyl Coenzyme A -> acetyl-CoA + H+ + NADH + Trans4Decenoyl Coenzyme A in the mitochondria. Fatty Acid Beta Oxidation Trans (C12:2->C10:1), Mitochondrial, encoded by ECHS1 and HADH and ACAA2. PMID 20195903, 20490924, 17143551.
- FAD + Trans4Decenoyl Coenzyme A -> FADH2 + Cis2Trans4Decadienoyl Coenzyme A in the mitochondria. Fatty Acid Beta Oxidation Trans (C10:1->C10:2), Mitochondrial, encoded by ACADM. PMID 15337167.
- H+ + NADPH + Cis2Trans4Decadienoyl Coenzyme A -> NADP+ + trans-3-decenoyl-CoA in the mitochondria. Fatty Acid Beta Oxidation Trans (C10:2->C10:1), Mitochondrial, encoded by DECR1. PMID 7818482.
- H2O + Trans7,10-Hexadecadienoyl Coenzyme A -> CoA + H+ + 7Z,10Z-Hexadecadienoic Acid in the mitochondria. Hydrolysis of Trans7, 10-Hexadecadienoylcoa to 7Z, 10Z-Hexadecadienoic Acid (EC 3.1.2.2), encoded by ACOT7 or ACOT8 or ACOT13 or ACOT2. PMID 11755680. Closed in the default model.
- glutaryl-CoA [mitochondria] <-> glutaryl-CoA [cytosol]. Transport of Glutaryl Coenzyme A from Mitochondria into Cytosol, encoded by DBI. PMID 20511713, 11859412, 16908521, 8001684.
- isovaleryl-CoA [mitochondria] -> isovaleryl-CoA [cytosol]. Transport of Isovaleryl Coenzyme A from Mitochondria into Cytosol, encoded by DBI. PMID 20511713, 11859412, 16908521, 8001684. MetaNetX MNXR100894.
- ATP [cytosol] + cis-vaccenic acid [extracellular] + CoA [cytosol] -> AMP [cytosol] + PPi [cytosol] + 11-Octadecenoyl Coenzyme A [cytosol]. Uptake of Vaccenic Acid, encoded by SLC27A5 or SLC27A6 or SLC27A1 or SLC27A2 or SLC27A3 or SLC27A4. PMID 16868315, 17901542, 16357361, 17495600. MetaNetX MNXR102151. Closed in the default model.
- 3-Hydroxy-Octadecenoyl Carnitine [cytosol] -> 3-Hydroxy-Octadecenoyl Carnitine [extracellular]. Transport of 3-Hydroxy-Octadecenoyl Carnitine into Extra Cellular Space, no gene assigned. PMID 19720082. Closed in the default model.
- ATP + CoA + succinate -> AMP + PPi + succinyl-CoA in the cytosol. Activation of Succinate, no gene assigned. PMID 16103133. Closed in the default model.
- tetradecenoylcarnitine(5) [cytosol] -> tetradecenoylcarnitine(5) [extracellular]. Transport of Myristoyl Carnitine into Extra Cellular Space, no gene assigned. PMID 19720082. MetaNetX MNXR104751. Closed in the default model.
- Tetradecenoyl Carnitine [cytosol] -> Tetradecenoyl Carnitine [extracellular]. Transport of Tetradecenoyl Carnitine into Extra Cellular Space, no gene assigned. PMID 19720082. Closed in the default model.
- (11Z,14Z)-eicosadienoyl-CoA + H2O -> CoA + H+ + Cis,Cis-11,14-Eicosadienoic Acid in the cytosol. Acylcoa Hydrolase, Cis, Cis-11, 14-Eicosadienoyl Coenzyme A (EC 3.1.2.2), no gene assigned.
- H2O + hexanoyl-CoA -> CoA + H+ + Hexanoate (N-C6:0) in the cytosol. Acylcoa Hydrolase, Cytosolic (EC 3.1.2.2), no gene assigned. MetaNetX MNXR99139. Closed in the default model.
- H2O + Tetradecadienoyl Coenzyme A -> CoA + H+ + Cia-5,8, Tetradecadienoic Acid in the cytosol. Hydrolysis of Tetradecadienoyl Coenzyme A to Cis-5, 8-Tetradecadienoic Acid (EC 3.1.2.2), no gene assigned. Closed in the default model.
- H2O + Tetradecenoyl Coenzyme A (N-C14:1) -> (9E)-tetradecenoic acid + CoA + H+ in the cytosol. Hydrolysis of Fatty Acyl Coenzyme A (14:1), encoded by ACOT1. Closed in the default model.
- H2O + hexanoyl-CoA -> CoA + H+ + hexanoic acid in the cytosol. Formation of Hexanoic Acid, no gene assigned. PMID 8371066. Closed in the default model.
- H+ + hexanoic acid + NADPH + O2 -> H2O + NADP+ + 5-Hydroxyhexanoic Acid in the cytosol. Formation of 5-Hydroxy-Hexanoate, no gene assigned. PMID 8371066. Closed in the default model.
- H+ + NADPH + O2 + octanoic acid -> H2O + NADP+ + 7-Hydroxy-Octanoate in the cytosol. Formation of 7-Hydroxy-Octanoate, no gene assigned. PMID 8799296, 2094705. Closed in the default model.
- butyryl-CoA + CO2 -> H+ + Ethylmalonyl Coenzyme A in the cytosol. Formation of Ethylmalonyl Coa, no gene assigned. PMID 500826, 8283379, 22133302, 8725270. Closed in the default model.
- H2O + Ethylmalonyl Coenzyme A -> CoA + H+ + Ethylmalonic Acid in the cytosol. Formation of Ethylmalonic Acid, no gene assigned. PMID 500826, 8283379, 22133302, 8725270. Closed in the default model.
- Ethylmalonyl Coenzyme A -> Methyl-Succinyl Coenzyme A in the cytosol. Formation of Methyl-Succinyl Coa (EC 1.1.1.27), no gene assigned. PMID 8799296, 2094705. Closed in the default model.
- H2O + Methyl-Succinyl Coenzyme A -> CoA + H+ + Methyl-Succinate in the cytosol. Formation of Methyl-Succinate, no gene assigned. PMID 8799296, 2094705. Closed in the default model.
- FAD + heptadecanoyl-CoA -> FADH2 + Trans-Delta-2-Heptadecanoyl Coenzyme A in the mitochondria. Dehydrogenation of Heptadecanoyl Coa (EC 1.3.8.8), encoded by ACADL. Closed in the default model.
- H2O + Trans-Delta-2-Heptadecanoyl Coenzyme A -> CoA + H+ + Trans-Delta-2-Heptadecanoic Acid in the mitochondria. Hydrolysis of Heptadecenoyl Coa (EC 3.1.2.2), encoded by ACOT7 or ACOT8 or ACOT13 or ACOT2. PMID 11755680. Closed in the default model.
- H2O + trans,cis,cis-2,11,14-eicosatrienoyl-CoA -> CoA + H+ + Trans,Cis,Cis-2,11,14-Eicosatrienoic Acid in the cytosol. Hydrolysis of Trans, Cis, Cis-2, 11, 14-Eicosatrienoyl Coenzyme A to Trans, Cis, Cis-2, 11, 14-Eicosatrienoic Acid (EC 3.1.2.2), encoded by ACOT7 or ACOT13 or ACOT11 or ACOT1. PMID 11755680. Closed in the default model.
- FADH2 + Electron Transfer Flavoprotein Oxidized -> FAD + Electron Transfer Flavoprotein Reduced in the mitochondria. Electron Transfer Flavoprotein, encoded by ETFB and ETFA. PMID 3170610, 7601336. MetaNetX MNXR97965.
- ubiquinone + Electron Transfer Flavoprotein Reduced -> ubiquinol + Electron Transfer Flavoprotein Oxidized in the mitochondria. Electron Transfer Flavoprotein-Ubiquinone Oxidoreductase (EC 1.5.5.1), encoded by ETFDH. PMID 10444348, 12049629. MetaNetX MNXR97966.
- H2O + phytanoyl-CoA -> CoA + H+ + Phytanate in the peroxisome. Peroxisomal Acyl Coenzyme A Thioesterase, encoded by ACOT2. PMID 10944470. MetaNetX MNXR103328.
- ATP + CoA + Phytanate -> AMP + phytanoyl-CoA + PPi in the peroxisome. Fatty Acid Activation (C16Br), Peroxisomal, encoded by SLC27A2. PMID 11591435. MetaNetX MNXR99186.
Boundary reactions, extracellular, both ways: Cis,Cis-11,14-Eicosadienoic Acid.